# Carotenoid biosynthesis - Bacillus amyloliquefaciens LFB112
KEGG pathway bamf00906
Organism: Bacillus amyloliquefaciens LFB112 (Prokaryotes > Bacteria > Bacilli > Bacillus)
Genes are placed on KEGG's reference pathway by orthology. The organism may not use every step.
Class: Metabolism > Metabolism of terpenoids and polyketides

## Reactions
- Geranylgeranyl diphosphate => Prephytoene diphosphate. 2 Geranylgeranyl diphosphate <=> Diphosphate + Prephytoene diphosphate (R02065, EC 2.5.1.32). Catalysed by 15-cis-phytoene synthase: U722_05565.
- Prephytoene diphosphate => 15-cis-Phytoene. Prephytoene diphosphate <=> Diphosphate + 15-cis-Phytoene (R04218, EC 2.5.1.32). Catalysed by 15-cis-phytoene synthase: U722_05565.
- Prephytoene diphosphate => 15-cis-Phytoene. Prephytoene diphosphate <=> all-trans-Phytoene + Diphosphate (R07270, EC 2.5.1.32). Catalysed by 15-cis-phytoene synthase: U722_05565.
